metaCyc (sthiele/pyasp): Pentose phosphate pathway
Organism: an organism or community that the file does not name
4 reactions.
The model file names no subsystems; reactions are grouped by the subsystem or pathway that their identifiers have in BiGG, VMH, KEGG or MetaCyc, so a group may be only a fragment of its pathway.

1. D-Glucose:NAD+ 1-oxidoreductase (GLUCOSE-1-DEHYDROGENASE-NAD+-RXN)
   beta-D-glucose: C6H12O6 + NAD+: C21H26N7O14P2 <=> D-glucono-1,5-lactone: C6H10O6 + NADH: C21H27N7O14P2 + H+: H  (CCO-CYTOSOL)

2. beta-D-Glucose:NAD+ 1-oxoreductase (GLUCOSE-1-DEHYDROGENASE-RXN)
   beta-D-glucose: C6H12O6 + NAD(P)+: <=> D-glucono-1,5-lactone: C6H10O6 + NAD(P)H: HNAD(P)+ + H+: H  (CCO-CYTOSOL)

3. beta-D-Glucose:oxygen 1-oxidoreductase (GLUCOSE-OXIDASE-RXN)
   oxygen: O2 + beta-D-glucose: C6H12O6 <=> D-glucono-1,5-lactone: C6H10O6 + hydrogen peroxide: H2O2  (CCO-CYTOSOL)

4. beta-D-Glucose:oxygen 1-oxidoreductase (HEXOSE-OXIDASE-RXN)
   oxygen: O2 + beta-D-glucose: C6H12O6 <=> D-glucono-1,5-lactone: C6H10O6 + hydrogen peroxide: H2O2  (CCO-CYTOSOL)